P. dorei H1 (complicatedZ/CGP): Transport
Organism: an organism or community that the file does not name
60 reactions and 86 genes.
The model file names no subsystems; reactions are grouped by the subsystem or pathway that their identifiers have in BiGG, VMH, KEGG or MetaCyc, so a group may be only a fragment of its pathway.

1. Transport of dicarboxylates, extracellular (rxn05561_c0), EC 2.A.56.-.-
   H+ [extracellular] + Fumarate [extracellular] <=> H+ [cytosol] + Fumarate [cytosol]
   Genes: DHBNJBAL_01330

2. Urea transport via facilitate diffusion (rxn05667_c0)
   Urea [extracellular] <=> Urea [cytosol]
   Genes: DHBNJBAL_00411

3. hydrogenase (ubiquinone-8: 2 protons) (periplasm) (rxn08734_c0), EC 1.18.99.1
   2 H+ [cytosol] + H2 [cytosol] + Ubiquinone-8 [cytosol] => 2 H+ [extracellular] + Ubiquinol-8 [cytosol]
   Genes: DHBNJBAL_01335

4. Transport of succinate, extracellular (rxn05654_c0), EC 2.A.56.-.-
   Succinate [extracellular] + H+ [extracellular] <=> Succinate [cytosol] + H+ [cytosol]
   Genes: DHBNJBAL_01330

5. Lead (Pb+2) ABC transporter (rxn10344_c0)
   H2O [cytosol] + ATP [cytosol] + Pb [cytosol] => ADP [cytosol] + Phosphate [cytosol] + H+ [cytosol] + Pb [extracellular]
   Genes: DHBNJBAL_01649

6. phosphate ABC transporter permease protein (rxn11268_c0)
   PPi [cytosol] + H+ [cytosol] => PPi [extracellular] + H+ [extracellular]
   Genes: DHBNJBAL_04793 or DHBNJBAL_01209

7. Cadmium-translocating P-type ATPase (rxn05516_c0), EC 3.6.3.3, 3.6.3.46, 3.A.3.-.-
   H2O [cytosol] + ATP [cytosol] + Cd2+ [cytosol] => ADP [cytosol] + Phosphate [cytosol] + H+ [cytosol] + Cd2+ [extracellular]
   Genes: DHBNJBAL_01649

8. Cob(1)alamin transport via ABC system (periplasm) (rxn08192_c0), EC 3.6.3.33
   H2O [cytosol] + ATP [cytosol] + Cbl [extracellular] => ADP [cytosol] + Phosphate [cytosol] + H+ [cytosol] + Cbl [cytosol]
   Genes: DHBNJBAL_00214 or DHBNJBAL_03404 or DHBNJBAL_01738 or DHBNJBAL_01726 or DHBNJBAL_03402 or DHBNJBAL_00212 or DHBNJBAL_01728 or DHBNJBAL_03405 or DHBNJBAL_03403 or DHBNJBAL_01727 or DHBNJBAL_00213

9. Na+/glutamate symport (rxn05298_c0)
   L-Glutamate [extracellular] + Na+ [extracellular] <=> L-Glutamate [cytosol] + Na+ [cytosol]
   Genes: DHBNJBAL_01004

10. L-arabinose transport via proton symport (rxn05500_c0)
   H+ [extracellular] + L-Arabinose [extracellular] <=> H+ [cytosol] + L-Arabinose [cytosol]
   Genes: DHBNJBAL_03681

11. chromate transport out via proton antiport (rxn05526_c0), EC 2.A.51.-.-
   H+ [extracellular] + chromate [cytosol] <=> H+ [cytosol] + chromate [extracellular]
   Genes: DHBNJBAL_02885 or DHBNJBAL_02884

12. Ammonia transport via diffusion (rxn05466_c0)
   NH3 [extracellular] <=> NH3 [cytosol]
   Genes: DHBNJBAL_01316

13. Xanthosine transport via proton symport (rxn05680_c0)
   H+ [extracellular] + Xanthosine [extracellular] <=> H+ [cytosol] + Xanthosine [cytosol]
   Genes: DHBNJBAL_02180

14. potassium irreversible transport via proton symporter (rxn05595_c0), EC 2.A.37.-.-
   H+ [extracellular] + K+ [extracellular] <=> H+ [cytosol] + K+ [cytosol]
   Genes: DHBNJBAL_04711 or DHBNJBAL_04710 or DHBNJBAL_02316

15. phosphate-transporting ATPase (rxn05145_c0), EC 3.6.3.27, 3.A.1.7.-, 7.3.2.1
   H2O [cytosol] + ATP [cytosol] + Phosphate [extracellular] => ADP [cytosol] + 2 Phosphate [cytosol] + H+ [cytosol]
   Genes: DHBNJBAL_02546 or DHBNJBAL_02545 or DHBNJBAL_02543 or DHBNJBAL_02176 or DHBNJBAL_00714 or DHBNJBAL_03106 or DHBNJBAL_00713 or DHBNJBAL_00123 or DHBNJBAL_02544

16. cytochrome oxidase bo3 (ubiquinol-8: 2.5 protons) (rxn10113_c0)
   0.5 O2 [cytosol] + 2.5 H+ [cytosol] + Ubiquinol-8 [cytosol] => H2O [cytosol] + 2.5 H+ [extracellular] + Ubiquinone-8 [cytosol]
   Genes: (DHBNJBAL_01334 and DHBNJBAL_01335) or DHBNJBAL_04242

17. zinc transport via ABC system (rxn05150_c0), EC 3.A.1.15.-, 7.2.2.s
   H2O [cytosol] + ATP [cytosol] + Zn2+ [extracellular] => ADP [cytosol] + Phosphate [cytosol] + Zn2+ [cytosol] + H+ [cytosol]
   Genes: DHBNJBAL_04064 or DHBNJBAL_00038 or DHBNJBAL_04065

18. Galactitol transport via PEP:Pyr PTS (rxn05567_c0)
   Phosphoenolpyruvate [cytosol] + Dulcose [extracellular] <=> Pyruvate [cytosol] + Galactitol 1-phosphate [cytosol]
   Genes: DHBNJBAL_04764

19. spermidine transport via ABC system (rxn05175_c0), EC 3.6.3.31
   H2O [cytosol] + ATP [cytosol] + Spermidine [extracellular] => ADP [cytosol] + Phosphate [cytosol] + H+ [cytosol] + Spermidine [cytosol]
   Genes: DHBNJBAL_02111 or DHBNJBAL_02110 or DHBNJBAL_02113 or DHBNJBAL_02112

20. D-xylose transport in via proton symport (rxn05671_c0)
   H+ [extracellular] + Xylose [extracellular] <=> H+ [cytosol] + Xylose [cytosol]
   Genes: DHBNJBAL_03681 or DHBNJBAL_02686

21. Butyro-betaine ABC transport (rxn05193_c0)
   H2O [cytosol] + ATP [cytosol] + Butyro-betaine [extracellular] => ADP [cytosol] + Phosphate [cytosol] + H+ [cytosol] + Butyro-betaine [cytosol]
   Genes: DHBNJBAL_01891 and DHBNJBAL_01892 and DHBNJBAL_01890

22. putrescine transport via ABC system (rxn05163_c0), EC 3.6.3.31
   H2O [cytosol] + ATP [cytosol] + Putrescine [extracellular] => ADP [cytosol] + Phosphate [cytosol] + H+ [cytosol] + Putrescine [cytosol]
   Genes: DHBNJBAL_02111 or DHBNJBAL_02110 or DHBNJBAL_02113 or DHBNJBAL_02112

23. D-glucuronate transport via proton symport, reversible (rxn05574_c0), EC 2.A.1.14.-
   H+ [extracellular] + Glucuronate [extracellular] <=> H+ [cytosol] + Glucuronate [cytosol]
   Genes: DHBNJBAL_04762

24. Xanthine ion-coupled transport (rxn05202_c0), EC 2.A.40.-.-
   H+ [extracellular] + XAN [extracellular] <=> H+ [cytosol] + XAN [cytosol]
   Genes: DHBNJBAL_01013

25. NADH dehydrogenase (ubiquinone-8 & 3.5 protons) (rxn10122_c0), EC 1.6.5.3
   NADH [cytosol] + 4.5 H+ [cytosol] + Ubiquinone-8 [cytosol] <=> NAD [cytosol] + 3.5 H+ [extracellular] + Ubiquinol-8 [cytosol]
   Genes: DHBNJBAL_04706 and DHBNJBAL_04700 and DHBNJBAL_04708 and DHBNJBAL_04705 and DHBNJBAL_04706 and DHBNJBAL_04707 and DHBNJBAL_04703 and DHBNJBAL_04702 and DHBNJBAL_04699 and DHBNJBAL_04704 and DHBNJBAL_04701

26. D-galacturonate transport via proton symport, reversible (rxn05673_c0), EC 2.A.1.14.-
   H+ [extracellular] + D-Galacturonate [extracellular] <=> H+ [cytosol] + D-Galacturonate [cytosol]
   Genes: DHBNJBAL_04762

27. D-galactose transport in via proton symport (rxn05566_c0)
   H+ [extracellular] + Galactose [extracellular] <=> H+ [cytosol] + Galactose [cytosol]
   Genes: DHBNJBAL_01089 or DHBNJBAL_03681

28. K(+)-importing ATPase (rxn08762_c0), EC 3.6.3.10, 3.6.3.12, 7.2.2.d
   H2O [cytosol] + ATP [cytosol] + K+ [extracellular] => ADP [cytosol] + Phosphate [cytosol] + H+ [cytosol] + K+ [cytosol]
   Genes: DHBNJBAL_01887 or DHBNJBAL_01886 or DHBNJBAL_01885

29. iron (II) transport via diffusion (extracellular to periplasm) (rxn08475_c0)
   Fe2+ [cytosol] <=> Fe2+ [extracellular]
   Genes: DHBNJBAL_01358

30. L-lactate reversible transport via proton symport (rxn05602_c0)
   H+ [extracellular] + L-Lactate [extracellular] <=> H+ [cytosol] + L-Lactate [cytosol]
   Genes: DHBNJBAL_01214

31. Glycine betaine transport via ABC system (rxn05181_c0), EC 3.A.1.12.-
   H2O [cytosol] + ATP [cytosol] + BET [extracellular] => ADP [cytosol] + Phosphate [cytosol] + H+ [cytosol] + BET [cytosol]
   Genes: DHBNJBAL_01890 or (DHBNJBAL_01891 and DHBNJBAL_01892 and DHBNJBAL_01890)

32. Inorganic phosphate transporter (rxn05312_c0), EC 2.A.20.-.-
   Phosphate [cytosol] + H+ [cytosol] => Phosphate [extracellular] + H+ [extracellular]
   Genes: DHBNJBAL_04793 or DHBNJBAL_01209

33. Proton sodium antiport (rxn05209_c0)
   H+ [cytosol] + Na+ [extracellular] <=> H+ [extracellular] + Na+ [cytosol]
   Genes: (DHBNJBAL_01825 and (DHBNJBAL_02506 or DHBNJBAL_00045 or DHBNJBAL_03015 or DHBNJBAL_01251)) or DHBNJBAL_02506 or DHBNJBAL_00045 or DHBNJBAL_03015 or DHBNJBAL_01251

34. manganese transport in via proton symport (rxn05618_c0), EC 2.A.55.-.-
   Mn2+ [extracellular] + H+ [extracellular] => Mn2+ [cytosol] + H+ [cytosol]
   Genes: DHBNJBAL_01250

35. cobalt (Co+2) transport via diffusion (extracellular to periplasm) (rxn08241_c0)
   Co2+ [cytosol] <=> Co2+ [extracellular]
   Genes: DHBNJBAL_01204 or DHBNJBAL_03784

36. arsenobetaine transport in via ABC system (rxn05504_c0)
   H2O [cytosol] + ATP [cytosol] + ARSENOBETAINE [extracellular] => ADP [cytosol] + Phosphate [cytosol] + H+ [cytosol] + ARSENOBETAINE [cytosol]
   Genes: DHBNJBAL_01891 and DHBNJBAL_01892 and DHBNJBAL_01890

37. Mercury (Hg+2) ABC transporter (periplasm) (rxn08715_c0)
   H2O [cytosol] + ATP [cytosol] + Hg2+ [cytosol] => ADP [cytosol] + Phosphate [cytosol] + H+ [cytosol] + Hg2+ [extracellular]
   Genes: DHBNJBAL_01649

38. D-malate transport in via proton symport (rxn05603_c0)
   H+ [extracellular] + D-Malate [extracellular] <=> H+ [cytosol] + D-Malate [cytosol]
   Genes: DHBNJBAL_01330

39. phosphate transport in/out via three Na+ symporter (rxn05313_c0), EC 2.A.58.-.-
   Phosphate [extracellular] + 3 Na+ [extracellular] <=> Phosphate [cytosol] + 3 Na+ [cytosol]
   Genes: DHBNJBAL_04473 or DHBNJBAL_04474

40. cytochrome oxidase bd (menaquinol-8: 2 protons) (periplasm) (rxn08287_c0)
   0.5 O2 [cytosol] + 2 H+ [cytosol] + Menaquinol 8 [cytosol] => H2O [cytosol] + 2 H+ [extracellular] + Menaquinone 8 [cytosol]
   Genes: DHBNJBAL_01335 or DHBNJBAL_04242 or DHBNJBAL_01334

41. Crotono-betaine ABC transport (rxn05192_c0)
   H2O [cytosol] + ATP [cytosol] + crotonobetaine [extracellular] => ADP [cytosol] + Phosphate [cytosol] + H+ [cytosol] + crotonobetaine [cytosol]
   Genes: DHBNJBAL_01891 and DHBNJBAL_01892 and DHBNJBAL_01890

42. L-fucose transport via proton symport (rxn05691_c0)
   H+ [extracellular] + L-Fucose [extracellular] <=> H+ [cytosol] + L-Fucose [cytosol]
   Genes: DHBNJBAL_03030 or DHBNJBAL_04403

43. sulfate transport in via proton symport (rxn05651_c0), EC 2.A.53.-.-
   Sulfate [extracellular] + H+ [extracellular] <=> Sulfate [cytosol] + H+ [cytosol]
   Genes: DHBNJBAL_04107

44. Vitamin ABC transport (rxn05187_c0)
   H2O [cytosol] + ATP [cytosol] + Vitamin B12 [extracellular] => ADP [cytosol] + Phosphate [cytosol] + H+ [cytosol] + Vitamin B12 [cytosol]
   Genes: DHBNJBAL_00214 or DHBNJBAL_03404 or DHBNJBAL_01738 or DHBNJBAL_01726 or DHBNJBAL_03402 or DHBNJBAL_00212 or DHBNJBAL_01728 or DHBNJBAL_03403 or DHBNJBAL_01727 or DHBNJBAL_00213

45. Potassium uptake (rxn05206_c0), EC 1.A.1.-.-
   K+ [extracellular] <=> K+ [cytosol]
   Genes: DHBNJBAL_00148

46. L-rhamnose transport via proton symport (rxn05646_c0)
   H+ [extracellular] + L-Rhamnose [extracellular] <=> H+ [cytosol] + L-Rhamnose [cytosol]
   Genes: DHBNJBAL_03617

47. L-lysine transport out via proton antiport reversible (rxn05305_c0)
   L-Lysine [cytosol] + H+ [extracellular] <=> L-Lysine [extracellular] + H+ [cytosol]
   Genes: DHBNJBAL_02881

48. Adenosylcobalamin transport via ABC system (periplasm) (rxn08070_c0), EC 3.6.3.33
   H2O [cytosol] + ATP [cytosol] + Calomide [extracellular] => ADP [cytosol] + Phosphate [cytosol] + H+ [cytosol] + Calomide [cytosol]
   Genes: DHBNJBAL_03403 or DHBNJBAL_01727 or DHBNJBAL_00213 or DHBNJBAL_00214 or DHBNJBAL_03404 or DHBNJBAL_01738 or DHBNJBAL_01726 or DHBNJBAL_03402 or DHBNJBAL_00212 or DHBNJBAL_01728

49. TRANS-RXN-213.ce (rxn27362_c0)
   Formate [cytosol] + Oxalate [extracellular] <=> Formate [extracellular] + Oxalate [cytosol]
   Genes: DHBNJBAL_04661

50. H2Ot5 (rxn05319_c0)
   H2O [cytosol] => H2O [extracellular]

51. ATP phosphohydrolase (ferric-ion-transporting) (rxn05195_c0), EC 3.6.3.30, 7.2.2.e
   H2O [cytosol] + ATP [cytosol] + fe3 [extracellular] => ADP [cytosol] + Phosphate [cytosol] + H+ [cytosol] + fe3 [cytosol]

52. O2 transport via diffusion (rxn05468_c0)
   O2 [extracellular] <=> O2 [cytosol]

53. Methanol diffusion (rxn10570_c0)
   Methanol [extracellular] <=> Methanol [cytosol]

54. CO2 transporter via diffusion (rxn05467_c0)
   CO2 [extracellular] <=> CO2 [cytosol]

55. Copper transport via ABC system (rxn10481_c0)
   H2O [cytosol] + ATP [cytosol] + Cu2+ [extracellular] => ADP [cytosol] + Phosphate [cytosol] + Cu2+ [cytosol] + H+ [cytosol]
   Genes: DHBNJBAL_01649

56. Copper-transporting ATPase (rxn05528_c0), EC 3.6.3.-, 3.6.3.4, 3.A.3.-.-
   H2O [cytosol] + ATP [cytosol] + Cu2+ [cytosol] => ADP [cytosol] + Phosphate [cytosol] + Cu2+ [extracellular] + H+ [cytosol]
   Genes: DHBNJBAL_01649

57. chloride (Cl-1) transport via diffusion (extracellular to periplasm) (rxn08234_c0)
   Cl- [cytosol] <=> Cl- [extracellular]
   Genes: DHBNJBAL_02845 or DHBNJBAL_02845

58. Chloride/proton antiport (rxn08233_c0)
   H+ [cytosol] + 2 Cl- [extracellular] <=> H+ [extracellular] + 2 Cl- [cytosol]
   Genes: DHBNJBAL_00877

59. magnesium transport in/out via permease (no H+) (rxn05616_c0), EC 1.A.35.-.-
   Mg [cytosol] <=> Mg [extracellular]
   Genes: DHBNJBAL_01204 or DHBNJBAL_03784

60. Mg2+-importing ATPase (rxn08924_c0), EC 3.6.3.2, 7.2.2.m
   H2O [cytosol] + ATP [cytosol] + Mg [extracellular] => ADP [cytosol] + Phosphate [cytosol] + H+ [cytosol] + Mg [cytosol]